Model Exported from COBRA Toolbox (WalhoutLab/eFPA): Fatty acid biosynthesis
Organism: an organism or community that the file does not name
3 reactions and 3 genes.

reaction | equation | compartment | EC | gene rule | PMID
RCC0019 | ATP + Acetyl-CoA + Bicarbonate <-> H+ + ADP + Phosphate + Malonyl-CoA | cytoplasm | 6.4.1.2, 6.3.4.14 | T28F3.5 or pod-2 | -
RCC0020 | 20 H+ + Acetyl-CoA + 14 Nicotinamide adenine dinucleotide phosphate - reduced + 7 Malonyl-CoA -> 6 H2O + 7 CO2 + 8 Coenzyme A + 14 Nicotinamide adenine dinucleotide phosphate + Hexadecanoate (n-C16:0) | cytoplasm | 2.3.1.85 | fasn-1 | -
RCC0145 | 17 H+ + Acetyl-CoA + 12 Nicotinamide adenine dinucleotide phosphate - reduced + 6 Malonyl-CoA -> 5 H2O + 6 CO2 + 7 Coenzyme A + 12 Nicotinamide adenine dinucleotide phosphate + tetradecanoate (n-C14:0) | cytoplasm | 2.3.1.85 | fasn-1 | -

Genes: T28F3.5, pod-2, fasn-1